glycolysis III (from glucose) in an organism or community that the file does not name
Subsystem of output_orthofinder_from_UTI89 (PaulineGHG/aucomana), a genome-scale metabolic model of an organism or community that the file does not name. It holds 11 reactions and 22 genes.

reaction | equation | compartment | EC | gene rule | PMID
enolase | 2-phospho-D-glycerate <=> H2O + phosphoenolpyruvate | cytosol | - | LF82_0562 | -
pyruvate kinase I | H+ + phosphoenolpyruvate + ADP => pyruvate + ATP | cytosol | - | (LF82_1789) or (LF82_1790) | -
2,3-bisphosphoglycerate-independent phosphoglycerate mutase | 2-phospho-D-glycerate <=> 3-phospho-D-glycerate | cytosol | - | (LF82_0916) or (LF82_0917) | -
phosphoglycerate kinase | 3-phospho-D-glycerate + ATP <=> 3-phospho-D-glyceroyl phosphate + ADP | cytosol | - | LF82_1630 | -
glyceraldehyde-3-phosphate dehydrogenase A | D-glyceraldehyde 3-phosphate + phosphate + NAD+ <=> H+ + 3-phospho-D-glyceroyl phosphate + NADH | cytosol | - | (LF82_0801) or (LF82_0802) | -
probable phosphoglycerate mutase 2 | 2-phospho-D-glycerate <=> 3-phospho-D-glycerate | cytosol | - | (LF82_0916) or (LF82_3719) | -
putative NAGC-like transcriptional regulator | D-glucopyranose + ATP => D-glucopyranose 6-phosphate + ADP + H+ | cytosol | - | (LF82_1444) or (LF82_0480) or (LF82_0842) or (LF82_1449) or (LF82_1441) or (LF82_0477) | -
glucose-6-phosphate isomerase | D-glucopyranose 6-phosphate <=> β-D-fructofuranose 6-phosphate | cytosol | - | LF82_1629 | -
6-phosphofructokinase II | ATP + β-D-fructofuranose 6-phosphate => H+ + ADP + β-D-fructose 1,6-bisphosphate | cytosol | - | (LF82_1620) or (LF82_1619) | -
hypothetical protein | β-D-fructose 1,6-bisphosphate <=> glycerone phosphate + D-glyceraldehyde 3-phosphate | cytosol | - | (LF82_566) or (LF82_0623) or (LF82_0624) | -
triosephosphate isomerase | D-glyceraldehyde 3-phosphate <=> glycerone phosphate | cytosol | - | LF82_2292 | -

Genes: LF82_0562, LF82_0916, LF82_0917, LF82_1620, LF82_1619, LF82_566, LF82_0623, LF82_0624, LF82_0801, LF82_0802, LF82_1444, LF82_0480, LF82_0842, LF82_1449, LF82_1441, LF82_0477, LF82_1789, LF82_1790, LF82_1629, LF82_1630, LF82_3719, LF82_2292